One subsystem of 2702.465 (emmamglass/bacterialvaginosis_interactions), a genome-scale metabolic model of Gardnerella vaginalis: 68 reactions.
The model file names no subsystems; reactions are grouped by the subsystem or pathway that their identifiers have in BiGG, VMH, KEGG or MetaCyc, so a group may be only a fragment of its pathway.

1. JM_Cre_733
   Oxaloacetate [extracellular] + H+ [extracellular] + Citrate [extracellular] <-> Citrate [cytosol] + Oxaloacetate [cytosol] + H+ [cytosol]

2. Dicarboxylate/tricarboxylate carrier (oaa:cit)
   Oxaloacetate [extracellular] + Citrate [extracellular] <-> Oxaloacetate [cytosol] + Citrate [cytosol]

3. Mitochondrial thiamine pyrophosphate carrier 1
   TPP [extracellular] <-> TPP [cytosol]

4. Dipeptide transport (ala-his)
   L-ala-L-his [extracellular] <-> L-ala-L-his [cytosol]

5. TRANS-RXN0-478.cp
   Selenate [extracellular] + H2O [extracellular] + ATP [cytosol] <-> ADP [cytosol] + Phosphate [cytosol] + H+ [cytosol] + Selenate [cytosol]

6. fatty acid peroxisomal transport via ABC system
   Tetradecenoyl-CoA [extracellular] + H2O [extracellular] + ATP [cytosol] <-> Tetradecenoyl-CoA [cytosol] + ADP [cytosol] + Phosphate [cytosol] + H+ [cytosol]

7. fatty acid peroxisomal transport
   tetracosanoate [extracellular] <-> tetracosanoate [cytosol]

8. -
   Canavanine [extracellular] <-> Canavanine [cytosol]

9. GlcNAc-anhMurNAc tripeptide transport in via proton symport (periplasm)
   N-Acetyl-D-glucosamine(anhydrous)N-Acetylmuramyl-tripeptide [extracellular] + H+ [extracellular] <-> N-Acetyl-D-glucosamine(anhydrous)N-Acetylmuramyl-tripeptide [cytosol] + H+ [cytosol]

10. 5,10-Methylenetetrahydrofolate transport, diffusion, mitochondrial
   5-10-Methylenetetrahydrofolate [extracellular] <-> 5-10-Methylenetetrahydrofolate [cytosol]

11. magnesium transport in/out via permease (no H+), EC 1.A.35.-.-
   Mg [extracellular] <-> Mg [cytosol]

12. sulfate transport via sodium symport
   Sulfate [extracellular] + 2 Na+ [extracellular] <-> Sulfate [cytosol] + 2 Na+ [cytosol]

13. dAMP transport via diffusion (extracellular to periplasm)
   dAMP [extracellular] <-> dAMP [cytosol]

14. TRANS-RXN0-480.cp
   Selenocysteine [extracellular] <-> Selenocysteine [cytosol]

15. Tetrathionate Reductase
   Tetrathionate [extracellular] + methymenaquinol 7 [extracellular] <-> methylmenaquinone 7 [cytosol] + 2 H2S2O3 [cytosol]

16. Trithionate Reductase
   Trithionate [extracellular] + Menaquinol 8 [extracellular] <-> Menaquinone 8 [cytosol] + Sulfite [cytosol] + H2S2O3 [cytosol]

17. Co(III) Reductase: S. oneidensis
   methymenaquinol 7 [extracellular] + 2 Co3+ [extracellular] <-> 2 H+ [cytosol] + 2 Co2+ [cytosol] + methylmenaquinone 7 [cytosol]

18. Rxnbwi-115367.Ce
   Co2+ [extracellular] + H2O [extracellular] + ATP [cytosol] <-> ADP [cytosol] + Phosphate [cytosol] + H+ [cytosol] + Co2+ [cytosol]

19. Fe (III) Reductase (methylmenaquinone 7: 2H per 2 e-)
   2 fe3 [extracellular] + methymenaquinol 7 [extracellular] <-> 2 H+ [cytosol] + 2 Fe2+ [cytosol] + methylmenaquinone 7 [cytosol]

20. Nitrite Reductase, EC 1.7.2.2
   H+ [extracellular] + Nitrite [extracellular] + 3 methymenaquinol 7 [extracellular] <-> 2 H2O [cytosol] + NH3 [cytosol] + 3 methylmenaquinone 7 [cytosol]

21. D-alanyl-D-alanine (DalaDala) transport via diffusion (extracellular to periplasm)
   Ala-Ala [extracellular] <-> Ala-Ala [cytosol]

22. L-Prolinylglycine transport via diffusion (extracellular to periplasm)
   L-Prolinylglycine [extracellular] <-> L-Prolinylglycine [cytosol]

23. Intracellular_FADH2_transport
   FADH2 [extracellular] <-> FADH2 [cytosol]

24. 3-methyl-2-oxobutanoate transport, diffusion, mitochondrial
   3-Methyl-2-oxobutanoate [extracellular] <-> 3-Methyl-2-oxobutanoate [cytosol]

25. manganese transport in via permease (no H+)
   Mn2+ [extracellular] <-> Mn2+ [cytosol]

26. Chloride/Proton Antiport
   2 Cl- [extracellular] + H+ [extracellular] <-> H+ [cytosol] + 2 Cl- [cytosol]

27. -
   Malonyl-CoA [extracellular] <-> Malonyl-CoA [cytosol]

28. LalaDgluMdapDala (pentapeptide) transport via diffusion (extracellular to periplasm)
   L-alanine-D-glutamate-meso-2,6-diaminoheptanedioate-D-alanine [extracellular] <-> L-alanine-D-glutamate-meso-2,6-diaminoheptanedioate-D-alanine [cytosol]

29. farnesyl diphosphate transport (mitochondrial)
   Farnesyldiphosphate [extracellular] <-> Farnesyldiphosphate [cytosol]

30. 3-Methyl-2-oxopentanoate transport, diffusion, mitochondrial
   3MOP [extracellular] <-> 3MOP [cytosol]

31. Dipeptide transport (met-ala)
   L-met-L-ala [extracellular] <-> L-met-L-ala [cytosol]

32. Quinolinate reversible mitochondrial transport
   Quinolinate [extracellular] <-> Quinolinate [cytosol]

33. TRANS-RXN0-479.cp
   Selenite [extracellular] + H2O [extracellular] + ATP [cytosol] <-> ADP [cytosol] + Phosphate [cytosol] + H+ [cytosol] + Selenite [cytosol]

34. Dipeptide transport (ala-gln)
   L-ala-L-gln [extracellular] <-> L-ala-L-gln [cytosol]

35. UDP-N-acetyl-D-glucosamine transport via diffusion (extracellular to periplasm)
   UDP-N-acetylglucosamine [extracellular] <-> UDP-N-acetylglucosamine [cytosol]

36. Trans-Rxnavi-26524.Ce.Brachyexp.1-Kestotriose_1-Kestotriose
   H+ [extracellular] + 1F-beta-D-Fructosylsucrose [extracellular] <-> H+ [cytosol] + 1F-beta-D-Fructosylsucrose [cytosol]

37. KDO(2)-lipid IV A transport via vector (periplasm to extracellular)
   kdo2-lipid iva [extracellular] <-> kdo2-lipid iva [cytosol]

38. Intracellular 3 Phospho D Glyceroyl Phosphate Transport Between Cytosol And Plastid
   1,3-Bisphospho-D-glycerate [extracellular] <-> 1,3-Bisphospho-D-glycerate [cytosol]

39. Fructoselysine transport via proton symport (periplasm)
   fructoselysine [extracellular] + H+ [extracellular] <-> fructoselysine [cytosol] + H+ [cytosol]

40. nitrite Reductase (Menaquinole-8, periplasm)
   H+ [extracellular] + Nitrite [extracellular] + 3 Menaquinol 8 [extracellular] -> 2 H2O [cytosol] + NH3 [cytosol] + 3 Menaquinone 8 [cytosol]

41. Dipeptide transport (gly-asn)
   gly-L-asn [extracellular] <-> gly-L-asn [cytosol]

42. Dipeptide transport (ala-leu)
   L-ala-L-leu [extracellular] <-> L-ala-L-leu [cytosol]

43. sphinganine 1-phosphate endoplasmic reticular transport
   Sphinganine 1-phosphate [extracellular] <-> Sphinganine 1-phosphate [cytosol]

44. 2-phosphoglycerate transport via phosphate antiport
   Phosphate [extracellular] + 2-Phospho-D-glycerate [extracellular] <-> Phosphate [cytosol] + 2-Phospho-D-glycerate [cytosol]

45. Trans-Rxnavi-27988.Ce.Brachyexp.Ump_Ump
   UMP [extracellular] + H+ [extracellular] <-> H+ [cytosol] + UMP [cytosol]

46. all-trans-Octaprenyl diphosphate
   Farnesylfarnesylgeraniol [extracellular] <-> Farnesylfarnesylgeraniol [cytosol]

47. Transport of dethiobiotin, mitochondrial
   Dethiobiotin [extracellular] <-> Dethiobiotin [cytosol]

48. glycerophoglycerol transport via diffusion (extracellular to periplasm)
   Glycerophosphoglycerol [extracellular] <-> Glycerophosphoglycerol [cytosol]

49. calcium transport in/out via proton antiporter, EC 2.A.19.-.-
   Ca2+ [extracellular] + H+ [extracellular] <-> Ca2+ [cytosol] + H+ [cytosol]

50. Trans-Rxnbwi-115637.Ce.Maizeexp.Ile_Ile
   H+ [extracellular] + L-Isoleucine [extracellular] <-> H+ [cytosol] + L-Isoleucine [cytosol]

51. Trans-Rxnbwi-115637.Ce.Maizeexp.Thr_Thr
   H+ [extracellular] + L-Threonine [extracellular] <-> H+ [cytosol] + L-Threonine [cytosol]

52. Cotransport of L-glycine and H+
   2 Glycine [extracellular] + 2 H+ [extracellular] <-> 2 Glycine [cytosol] + 2 H+ [cytosol]

53. L-asparagine transport via ABC system (periplasm), EC 3.6.3.21
   H2O [extracellular] + ATP [cytosol] + L-Asparagine [extracellular] -> ADP [cytosol] + Phosphate [cytosol] + H+ [cytosol] + L-Asparagine [cytosol]

54. Cotransport of L-serine and H+
   2 L-Serine [extracellular] + 2 H+ [extracellular] <-> 2 L-Serine [cytosol] + 2 H+ [cytosol]

55. Trans-Rxnbwi-115637.Ce.Maizeexp.Val_Val
   H+ [extracellular] + L-Valine [extracellular] <-> H+ [cytosol] + L-Valine [cytosol]

56. Cotransport of L-phenylalanine and H+
   2 L-Phenylalanine [extracellular] + 2 H+ [extracellular] <-> 2 L-Phenylalanine [cytosol] + 2 H+ [cytosol]

57. D-glucose transport via PEP:Pyr PTS (periplasm)
   D-Glucose [extracellular] + Phosphoenolpyruvate [cytosol] -> Pyruvate [cytosol] + D-glucose-6-phosphate [cytosol]

58. Cotransport of L-cysteine and H+
   2 H+ [extracellular] + 2 L-Cysteine [extracellular] <-> 2 H+ [cytosol] + 2 L-Cysteine [cytosol]

59. Aspartate transport via proton symport (2 H) (periplasm)
   L-Aspartate [extracellular] + 2 H+ [extracellular] <-> L-Aspartate [cytosol] + 2 H+ [cytosol]

60. sodium independent glutamine/arginine exchange
   L-Arginine [extracellular] + L-Glutamine [extracellular] <-> L-Arginine [cytosol] + L-Glutamine [cytosol]

61. Trans-Rxnbwi-115637.Ce.Maizeexp.Trp_Trp, EC 2.A.3.1.-
   L-Tryptophan [extracellular] + H+ [extracellular] <-> L-Tryptophan [cytosol] + H+ [cytosol]

62. ATP phosphohydrolase (polar-amino-acid-importing), EC 3.6.3.21
   H2O [extracellular] + ATP [cytosol] + L-Tyrosine [extracellular] -> ADP [cytosol] + Phosphate [cytosol] + H+ [cytosol] + L-Tyrosine [cytosol]

63. Cotransport of L-methionine and H+
   2 L-Methionine [extracellular] + 2 H+ [extracellular] <-> 2 L-Methionine [cytosol] + 2 H+ [cytosol]

64. Cotransport of L-histidine and H+
   2 H+ [extracellular] + 2 L-Histidine [extracellular] <-> 2 H+ [cytosol] + 2 L-Histidine [cytosol]

65. L-Lysine Transport Out Via Proton Antiport Reversible
   L-Lysine [extracellular] + H+ [extracellular] <-> L-Lysine [cytosol] + H+ [cytosol]

66. Cotransport of L-alanine and H+
   2 L-Alanine [extracellular] + 2 H+ [extracellular] <-> 2 L-Alanine [cytosol] + 2 H+ [cytosol]

67. Cotransport of L-leucine and H+
   2 H+ [extracellular] + 2 L-Leucine [extracellular] <-> 2 H+ [cytosol] + 2 L-Leucine [cytosol]

68. -
   L-Glutamate [extracellular] + L-Proline [extracellular] <-> L-Glutamate [cytosol] + L-Proline [cytosol]

Subsystem: Transport